Cardiolipin Biosynthesis CL(16:1(9Z)/18:3(9Z,12Z,15Z)/20:4(5Z,8Z,11Z,14Z)/20:5(5Z,8Z,11Z,14Z,17Z)) (SMP0084315, PW085333)

Organism: Caenorhabditis elegans
Category: Metabolic

Summary:
Cardiolipin (CL) is an important component of the inner mitochondrial membrane where it constitutes about 20% of the total lipid composition. It is essential for the optimal function of numerous enzymes that are involved in mitochondrial energy metabolism (Wikipedia). Cardiolipin biosynthesis occurs mainly in the mitochondria, but there also exists an alternative synthesis route for CDP-diacylglycerol that takes place in the endoplasmic reticulum. This second route may supplement this pathway. All membrane-localized enzymes are coloured dark green in the image. First, dihydroxyacetone phosphate (or glycerone phosphate) from glycolysis is used by the cytosolic enzyme glycerol-3-phosphate dehydrogenase [NAD(+)] to synthesize sn-glycerol 3-phosphate. Second, the mitochondrial outer membrane enzyme glycerol-3-phosphate acyltransferase esterifies an acyl-group to the sn-1 position of sn-glycerol 3-phosphate to form 1-acyl-sn-glycerol 3-phosphate (lysophosphatidic acid or LPA). Third, the enzyme 1-acyl-sn-glycerol-3-phosphate acyltransferase converts LPA into phosphatidic acid (PA or 1,2-diacyl-sn-glycerol 3-phosphate) by esterifying an acyl-group to the sn-2 position of the glycerol backbone. PA is then transferred to the inner mitochondrial membrane to continue cardiolipin synthesis. Fourth, magnesium-dependent phosphatidate cytidylyltransferase catalyzes the conversion of PA into CDP-diacylglycerol. Fifth, CDP-diacylglycerol--glycerol-3-phosphate 3-phosphatidyltransferase synthesizes phosphatidylglycerophosphate (PGP). Sixth, phosphatidylglycerophosphatase and protein-tyrosine phosphatase dephosphorylates PGP to form phosphatidylglycerol (PG). Last, cardiolipin synthase catalyzes the synthesis of cardiolipin by transferring a phosphatidyl group from a second CDP-diacylglycerol to PG.

Proteins:
Probable glycerol-3-phosphate dehydrogenase 2 (gpdh-2, P34517); Probable cardiolipin synthase (CMP-forming) (crls-1, O01916); Uncharacterized protein (F13D11.3, Q19388); CDP-diacylglycerol--glycerol-3-phosphate 3-phosphatidyltransferase (pgs-1, Q9BL79); Phosphatidate cytidylyltransferase (cdgs-1, P53439); Putative 1-acyl-sn-glycerol-3-phosphate acyltransferase acl-1 (acl-1, Q93841); Probable glycerol-3-phosphate acyltransferase, mitochondrial (acl-6, Q22949)

Metabolites:
CDP-DG(16:1(9Z)/18:3(9Z,12Z,15Z)); CDP-DG(20:4(5Z,8Z,11Z,14Z)/20:5(5Z,8Z,11Z,14Z,17Z)); CL(16:1(9Z)/18:3(9Z,12Z,15Z)/20:4(5Z,8Z,11Z,14Z)/20:5(5Z,8Z,11Z,14Z,17Z)); Coenzyme A; Cytidine monophosphate; Cytidine triphosphate; Dihydroxyacetone phosphate; Glycerol 3-phosphate; Hydrogen Ion; LPA(16:1(9Z)/0:0); NAD; NADH; PA(16:1(9Z)/18:3(9Z,12Z,15Z)); PG(16:1(9Z)/18:3(9Z,12Z,15Z)); PGP(16:1(9Z)/18:3(9Z,12Z,15Z)); Palmitoleyl-CoA; Phosphate; Pyrophosphate; Water; alpha-Linolenoyl-CoA

Steps:
1. NADH + Dihydroxyacetone phosphate + Hydrogen Ion => NAD + Glycerol 3-phosphate; enzyme: Glycerol-3-phosphate dehydrogenase [NAD(+)], cytoplasmic (gpdh-2)
2. Palmitoleyl-CoA + Glycerol 3-phosphate => Coenzyme A + LPA(16:1(9Z)/0:0); enzyme: Probable glycerol-3-phosphate acyltransferase, mitochondrial (acl-6)
3. LPA(16:1(9Z)/0:0) + alpha-Linolenoyl-CoA => Coenzyme A + PA(16:1(9Z)/18:3(9Z,12Z,15Z)); enzyme: Putative 1-acyl-sn-glycerol-3-phosphate acyltransferase acl-1 (acl-1)
4. Transport: PA(16:1(9Z)/18:3(9Z,12Z,15Z)) [Mitochondrial Outer Membrane] => PA(16:1(9Z)/18:3(9Z,12Z,15Z)) [Mitochondrial Inner Membrane]
5. PA(16:1(9Z)/18:3(9Z,12Z,15Z)) + Cytidine triphosphate => CDP-DG(16:1(9Z)/18:3(9Z,12Z,15Z)) + Pyrophosphate; enzyme: Phosphatidate cytidylyltransferase (cdgs-1); EC 2.7.7.41
6. CDP-DG(16:1(9Z)/18:3(9Z,12Z,15Z)) + Glycerol 3-phosphate => Cytidine monophosphate + PGP(16:1(9Z)/18:3(9Z,12Z,15Z)); enzyme: CDP-diacylglycerol--glycerol-3-phosphate 3-phosphatidyltransferase (pgs-1); EC 2.7.8.5
7. Water + PGP(16:1(9Z)/18:3(9Z,12Z,15Z)) => PG(16:1(9Z)/18:3(9Z,12Z,15Z)) + Phosphate; enzyme: Uncharacterized protein (F13D11.3)
8. PG(16:1(9Z)/18:3(9Z,12Z,15Z)) + CDP-DG(20:4(5Z,8Z,11Z,14Z)/20:5(5Z,8Z,11Z,14Z,17Z)) => Cytidine monophosphate + CL(16:1(9Z)/18:3(9Z,12Z,15Z)/20:4(5Z,8Z,11Z,14Z)/20:5(5Z,8Z,11Z,14Z,17Z)); enzyme: Probable cardiolipin synthase (CMP-forming) (crls-1)

Linked pathways:
Glycolysis via Dihydroxyacetone phosphate